Squalene and cholesterol synthesis in Streptococcus australis ERR2221360
Subsystem of AGORA2 Streptococcus australis ERR2221360, a genome-scale metabolic model of Streptococcus australis ERR2221360, version 2.01. It holds 5 reactions and 5 genes.

- CoA + H+ + Hydroxymethylglutaryl-CoA <-> Acetoacetyl-CoA + Acetyl-CoA + H2O in the cytosol. Hydroxymethylglutaryl CoA synthase (EC 2.3.3.10), encoded by ERR2221360.contigs.RAST.CDS.406.
- ATP + (R)-mevalonate -> (R)-5-phosphonatomevalonate(3-) + ADP + H+ in the cytosol. Mevalonate Kinase (ATP) Cytosol, encoded by ERR2221360.contigs.RAST.CDS.401.
- (R)-5-phosphonatomevalonate(3-) + ATP -> (R)-5-Diphosphomevalonate + ADP in the cytosol. Phosphomevalonate Kinase, Cytosol, encoded by ERR2221360.contigs.RAST.CDS.403.
- (R)-5-Diphosphomevalonate + ATP -> ADP + CO2 + Isopentenyl diphosphate + phosphate in the cytosol. Diphosphomevalonate Decarboxylase, Cytosol, encoded by ERR2221360.contigs.RAST.CDS.402.
- Isopentenyl diphosphate <-> Dimethylallyl diphosphate in the cytosol. Isopentenyl-Diphosphate D-Isomerase (EC 5.3.3.2), encoded by ERR2221360.contigs.RAST.CDS.404.